unknown_taxon_SEED_model (freiburgermsu/CommScores): Reactions with no subsystem (part 2 of 4)
Organism: an organism or community that the file does not name
405 reactions and 596 genes.

- H2O + H+ + met-L-ala-L <-> L-Alanine + L-Methionine in the cytosol. methionyl aminopeptidase, encoded by (RP1_S2_assembly.RAST.CDS.2078 or RP1_S2_assembly.RAST.CDS.2078_mRNA or RP1_S2_assembly.RAST.CDS.3241 or RP1_S2_assembly.RAST.CDS.3241_mRNA) or (RP1_S2_assembly.RAST.CDS.5000 or RP1_S2_assembly.RAST.CDS.5000_mRNA) or (RP1_S2_assembly.RAST.CDS.3078 or RP1_S2_assembly.RAST.CDS.3078_mRNA) or RP1_S2_assembly.RAST.CDS.2967 or (RP1_S2_assembly.RAST.CDS.1091 or RP1_S2_assembly.RAST.CDS.1091_mRNA) or RP1_S2_assembly.RAST.CDS.2967.
- trdrd + L-Methionine Sulfoxide <-> H2O + L-Methionine + trdox in the cytosol. L-methionine-S-oxide reductase (EC 1.8.4.5), encoded by (RP1_S2_assembly.RAST.CDS.4320 or RP1_S2_assembly.RAST.CDS.4320_mRNA) or RP1_S2_assembly.RAST.CDS.2098.
- H2O + L-Methionine + trdox <-> trdrd + L-Methionine (R)-S-oxide in the cytosol. L methionine thioredoxin disulfide S oxidoreductase L methionine R S oxide forming (EC 1.8.4.14), encoded by RP1_S2_assembly.RAST.CDS.1729 or RP1_S2_assembly.RAST.CDS.1729_mRNA.
- H2S2O3 + O-Acetyl-L-serine + trdrd -> Acetate + H+ + Sulfite + L-Cysteine + trdox in the cytosol. O3 acetyl L serine thiosulfate 2 amino 2 carboxyethyltransferase reducing L cysteine forming (EC 2.5.1.47, 2.5.1.49), encoded by RP1_S2_assembly.RAST.CDS.1165 or RP1_S2_assembly.RAST.CDS.1165_mRNA.
- 3-phosphoadenylylsulfate + glutaredoxin (reduced) <-> Adenosine 3-5-bisphosphate + H+ + Sulfite + glutaredoxin (oxidized) in the cytosol. phosphoadenylyl-sulfate reductase (glutaredoxin) (EC 1.8.4.8), encoded by (RP1_S2_assembly.RAST.CDS.2990 or RP1_S2_assembly.RAST.CDS.2990_mRNA) or (RP1_S2_assembly.RAST.CDS.2150 or RP1_S2_assembly.RAST.CDS.2150_mRNA).
- H2O + Adenosine 3-5-bisphosphate -> Phosphate + AMP in the cytosol. Adenosine 3 5 bisphosphate 3 phosphohydrolase (EC 3.1.3.7), encoded by RP1_S2_assembly.RAST.CDS.4948 or RP1_S2_assembly.RAST.CDS.4948_mRNA.
- ADP + glutaredoxin (reduced) <-> H2O + dADP + glutaredoxin (oxidized) in the cytosol. ribonucleoside-diphosphate reductase (ADP) (glutaredoxin), encoded by RP1_S2_assembly.RAST.CDS.2990 or RP1_S2_assembly.RAST.CDS.2990_mRNA.
- H+ + dATP + GMP <-> GDP + dADP in the cytosol. guanylate kinase (GMP:dATP), encoded by RP1_S2_assembly.RAST.CDS.2185 or RP1_S2_assembly.RAST.CDS.2185_mRNA.
- CDP + glutaredoxin (reduced) <-> H2O + dCDP + glutaredoxin (oxidized) in the cytosol. ribonucleoside-diphosphate reductase (CDP) (glutaredoxin), encoded by RP1_S2_assembly.RAST.CDS.2990 or RP1_S2_assembly.RAST.CDS.2990_mRNA.
- UDP + glutaredoxin (reduced) <-> H2O + dUDP + glutaredoxin (oxidized) in the cytosol. ribonucleoside-diphosphate reductase (UDP) (glutaredoxin), encoded by (RP1_S2_assembly.RAST.CDS.2990 or RP1_S2_assembly.RAST.CDS.2990_mRNA) or (RP1_S2_assembly.RAST.CDS.2150 or RP1_S2_assembly.RAST.CDS.2150_mRNA).
- GDP + glutaredoxin (reduced) <-> H2O + dGDP + glutaredoxin (oxidized) in the cytosol. ribonucleoside-diphosphate reductase (GDP) (glutaredoxin), encoded by RP1_S2_assembly.RAST.CDS.2150 or RP1_S2_assembly.RAST.CDS.2150_mRNA.
- H2O + trdox + Peptide-L-methionine <-> trdrd + Peptide-L-methionine (R)-S-oxide in the cytosol. peptide-methionine:thioredoxin-disulfide S-oxidoreductase (EC 1.8.4.12), encoded by RP1_S2_assembly.RAST.CDS.3695 or RP1_S2_assembly.RAST.CDS.3695_mRNA.
- APS + trdrd -> AMP + H+ + Sulfite + trdox in the cytosol. AMP sulfite thioredoxin disulfide oxidoreductaseadenosine 5 phosphosulfate forming (EC 1.8.4.10), encoded by RP1_S2_assembly.RAST.CDS.4643 or RP1_S2_assembly.RAST.CDS.4643_mRNA.
- H2O2 + trdrd -> 2 H2O + trdox in the cytosol. hydrogen peroxide reductase (thioredoxin) (EC 1.11.1.-), encoded by RP1_S2_assembly.RAST.CDS.1129 or RP1_S2_assembly.RAST.CDS.1129_mRNA.
- H2O + Gly-Met <-> Glycine + L-Methionine in the cytosol. aminopeptidase (EC 3.4.13.18), encoded by (RP1_S2_assembly.RAST.CDS.2078 or RP1_S2_assembly.RAST.CDS.2078_mRNA or RP1_S2_assembly.RAST.CDS.3241 or RP1_S2_assembly.RAST.CDS.3241_mRNA) or (RP1_S2_assembly.RAST.CDS.5000 or RP1_S2_assembly.RAST.CDS.5000_mRNA) or (RP1_S2_assembly.RAST.CDS.3078 or RP1_S2_assembly.RAST.CDS.3078_mRNA) or RP1_S2_assembly.RAST.CDS.2967 or (RP1_S2_assembly.RAST.CDS.1091 or RP1_S2_assembly.RAST.CDS.1091_mRNA) or RP1_S2_assembly.RAST.CDS.2967.
- H2O + Gly-Leu <-> Glycine + L-Leucine in the cytosol. Gly-Leu aminopeptidase (EC 3.4.11.2), encoded by (RP1_S2_assembly.RAST.CDS.2078 or RP1_S2_assembly.RAST.CDS.2078_mRNA or RP1_S2_assembly.RAST.CDS.3241 or RP1_S2_assembly.RAST.CDS.3241_mRNA) or (RP1_S2_assembly.RAST.CDS.5000 or RP1_S2_assembly.RAST.CDS.5000_mRNA) or (RP1_S2_assembly.RAST.CDS.3078 or RP1_S2_assembly.RAST.CDS.3078_mRNA) or RP1_S2_assembly.RAST.CDS.2967 or (RP1_S2_assembly.RAST.CDS.1091 or RP1_S2_assembly.RAST.CDS.1091_mRNA) or RP1_S2_assembly.RAST.CDS.2967.
- H2O + gly-asn-L <-> Glycine + L-Asparagine in the cytosol. methionyl aminopeptidase, encoded by (RP1_S2_assembly.RAST.CDS.2078 or RP1_S2_assembly.RAST.CDS.2078_mRNA or RP1_S2_assembly.RAST.CDS.3241 or RP1_S2_assembly.RAST.CDS.3241_mRNA) or (RP1_S2_assembly.RAST.CDS.5000 or RP1_S2_assembly.RAST.CDS.5000_mRNA) or (RP1_S2_assembly.RAST.CDS.3078 or RP1_S2_assembly.RAST.CDS.3078_mRNA) or RP1_S2_assembly.RAST.CDS.2967 or (RP1_S2_assembly.RAST.CDS.1091 or RP1_S2_assembly.RAST.CDS.1091_mRNA) or RP1_S2_assembly.RAST.CDS.2967.
- NADH + H+ + 2-Demethylmenaquinone 8 -> NAD + 2-Demethylmenaquinol 8 in the cytosol. quinone reductase (EC 1.6.5.2, 1.6.5.3), encoded by RP1_S2_assembly.RAST.CDS.3608 or RP1_S2_assembly.RAST.CDS.3608_mRNA.
- H+ + (CH3)3NO + 2-Demethylmenaquinol 8 <-> H2O + (CH3)3N + 2-Demethylmenaquinone 8 in the cytosol. Trimethylamine N-oxide reductase (demethylmenaquinol 8), encoded by RP1_S2_assembly.RAST.CDS.3043 and (RP1_S2_assembly.RAST.CDS.3045 or RP1_S2_assembly.RAST.CDS.564) and (RP1_S2_assembly.RAST.CDS.4318 or RP1_S2_assembly.RAST.CDS.4318_mRNA) and RP1_S2_assembly.RAST.CDS.4318 and RP1_S2_assembly.RAST.CDS.3044.
- DMSO + 2-Demethylmenaquinol 8 <-> H2O + Methyl sulfide + 2-Demethylmenaquinone 8 in the cytosol. Dimethyl sulfoxide reductase (Demethylmenaquinol 8), encoded by RP1_S2_assembly.RAST.CDS.3043 and (RP1_S2_assembly.RAST.CDS.3045 or RP1_S2_assembly.RAST.CDS.564) and (RP1_S2_assembly.RAST.CDS.4318 or RP1_S2_assembly.RAST.CDS.4318_mRNA) and RP1_S2_assembly.RAST.CDS.4318 and RP1_S2_assembly.RAST.CDS.3044.
- DMSO + Menaquinol 8 <-> H2O + Methyl sulfide + Menaquinone 8 in the cytosol. Dimethyl sulfoxide reductase (Menaquinol 8), encoded by RP1_S2_assembly.RAST.CDS.3043 and (RP1_S2_assembly.RAST.CDS.3045 or RP1_S2_assembly.RAST.CDS.564) and (RP1_S2_assembly.RAST.CDS.4318 or RP1_S2_assembly.RAST.CDS.4318_mRNA) and RP1_S2_assembly.RAST.CDS.4318 and RP1_S2_assembly.RAST.CDS.3044.
- NADH + H+ + Menaquinone 8 -> NAD + Menaquinol 8 in the cytosol. NADH dehydrogenase (menaquinone-8 & 0 protons) (EC 1.6.5.3), encoded by RP1_S2_assembly.RAST.CDS.3608 or RP1_S2_assembly.RAST.CDS.3608_mRNA.
- S-Dihydroorotate + Menaquinone 8 -> Orotate + Menaquinol 8 in the cytosol. dihydroorotic acid (menaquinone-8) (EC 1.3.3.1), encoded by RP1_S2_assembly.RAST.CDS.3084 or RP1_S2_assembly.RAST.CDS.3084_mRNA.
- L-Malate + Menaquinone 8 -> Oxaloacetate + Menaquinol 8 in the cytosol. Malate dehydrogenase (menaquinone 8 as acceptor) (EC 1.1.99.16), encoded by RP1_S2_assembly.RAST.CDS.1333 or RP1_S2_assembly.RAST.CDS.1333_mRNA or RP1_S2_assembly.RAST.CDS.596 or RP1_S2_assembly.RAST.CDS.596_mRNA.
- L-Lactate + Menaquinone 8 -> Pyruvate + Menaquinol 8 in the cytosol. L-Lactate dehydrogenase (menaquinone) (EC 1.1.2.3), encoded by (RP1_S2_assembly.RAST.CDS.2145 or RP1_S2_assembly.RAST.CDS.2145_mRNA or RP1_S2_assembly.RAST.CDS.434 or RP1_S2_assembly.RAST.CDS.434_mRNA) or RP1_S2_assembly.RAST.CDS.2145.
- Pyruvate + UTP -> UDP + Phosphoenolpyruvate + H+ in the cytosol. UTP pyruvate 2 O phosphotransferase (EC 2.7.1.40), encoded by RP1_S2_assembly.RAST.CDS.1705 or RP1_S2_assembly.RAST.CDS.1705_mRNA or RP1_S2_assembly.RAST.CDS.847 or RP1_S2_assembly.RAST.CDS.847_mRNA.
- Pyruvate + CTP -> Phosphoenolpyruvate + H+ + CDP in the cytosol. CTP pyruvate 2 O phosphotransferase (EC 2.7.1.40), encoded by RP1_S2_assembly.RAST.CDS.1705 or RP1_S2_assembly.RAST.CDS.1705_mRNA or RP1_S2_assembly.RAST.CDS.847 or RP1_S2_assembly.RAST.CDS.847_mRNA.
- Glycerol-3-phosphate + CDP-1,2-dioctadecanoylglycerol <-> CMP + Phosphatidylglycerophosphate dioctadecanoyl in the cytosol. Phosphatidylglycerol synthase (n-C18:0) (EC 2.7.8.5), encoded by RP1_S2_assembly.RAST.CDS.1659 or RP1_S2_assembly.RAST.CDS.1659_mRNA.
- H2O + Phosphatidylglycerophosphate dioctadecanoyl -> Phosphate + H+ + Phosphatidylglycerol dioctadecanoyl in the cytosol. phosphatidylglycerol phosphate phosphatase (n-C18:0) (EC 3.1.3.27), encoded by (RP1_S2_assembly.RAST.CDS.4077 or RP1_S2_assembly.RAST.CDS.4077_mRNA) or (RP1_S2_assembly.RAST.CDS.3795 or RP1_S2_assembly.RAST.CDS.3795_mRNA).
- 2 Phosphatidylglycerol dioctadecanoyl <-> Glycerol + Stearoylcardiolipin (B. subtilis) in the cytosol. stearoyl-cardiolipin synthase, encoded by RP1_S2_assembly.RAST.CDS.2920.
- Glycerol-3-phosphate + Myristoyl-ACP -> ACP + 1-tetradecanoyl-sn-glycerol 3-phosphate in the cytosol. glycerol-3-phosphate acyltransferase (C14:0) (EC 2.3.1.15), encoded by RP1_S2_assembly.RAST.CDS.4728 or RP1_S2_assembly.RAST.CDS.4728_mRNA.
- H+ + Myristoyl-ACP + 1-tetradecanoyl-sn-glycerol 3-phosphate -> ACP + 1,2-ditetradecanoyl-sn-glycerol 3-phosphate in the cytosol. 1-tetradecanoyl-sn-glycerol 3-phosphate O-acyltransferase (n-C14:0) (EC 2.3.1.51), encoded by RP1_S2_assembly.RAST.CDS.2562.
- CTP + 1,2-ditetradecanoyl-sn-glycerol 3-phosphate -> PPi + H+ + CDP-1,2-ditetradecanoylglycerol in the cytosol. CDP-diacylglycerol synthetase (n-C14:0) (EC 2.7.7.41), encoded by RP1_S2_assembly.RAST.CDS.3234 or RP1_S2_assembly.RAST.CDS.3234_mRNA.
- L-Serine + CDP-1,2-ditetradecanoylglycerol -> CMP + 2 H+ + phosphatidylserine ditetradecanoyl in the cytosol. Phosphatidylserine syntase (n-C14:0) (EC 2.7.8.8), encoded by RP1_S2_assembly.RAST.CDS.1037 or RP1_S2_assembly.RAST.CDS.1037_mRNA.
- 2 H+ + phosphatidylserine ditetradecanoyl -> CO2 + phosphatidylethanolamine ditetradecanoyl in the cytosol. Phosphatidylserine decarboxylase (n-C14:0) (EC 4.1.1.65), encoded by RP1_S2_assembly.RAST.CDS.4903 or RP1_S2_assembly.RAST.CDS.4903_mRNA.
- H2O + CDP-1,2-ditetradecanoylglycerol -> CMP + H+ + 1,2-ditetradecanoyl-sn-glycerol 3-phosphate in the cytosol. CDP-Diacylglycerol pyrophostatase (n-C14:0) (EC 3.6.1.26), encoded by RP1_S2_assembly.RAST.CDS.2196 or RP1_S2_assembly.RAST.CDS.2196_mRNA.
- Glycerol-3-phosphate + CDP-1,2-ditetradecanoylglycerol <-> CMP + Phosphatidylglycerophosphate ditetradecanoyl in the cytosol. Phosphatidylglycerol synthase (n-C14:0) (EC 2.7.8.5), encoded by RP1_S2_assembly.RAST.CDS.1659 or RP1_S2_assembly.RAST.CDS.1659_mRNA.
- H2O + Phosphatidylglycerophosphate ditetradecanoyl -> Phosphate + H+ + Phosphatidylglycerol ditetradecanoyl in the cytosol. phosphatidylglycerol phosphate phosphatase (n-C14:0) (EC 3.1.3.27), encoded by (RP1_S2_assembly.RAST.CDS.4077 or RP1_S2_assembly.RAST.CDS.4077_mRNA) or (RP1_S2_assembly.RAST.CDS.3795 or RP1_S2_assembly.RAST.CDS.3795_mRNA).
- H2O + 1-tetradecanoyl-sn-glycerol 3-phosphate <-> H+ + Glycerol-3-phosphate + Myristic acid in the cytosol. Lysophospholipase L1 (2-acylglycerophosphotidate, n-C14:0) (periplasm) (EC 3.1.1.5), encoded by RP1_S2_assembly.RAST.CDS.45 or (RP1_S2_assembly.RAST.CDS.5218 or RP1_S2_assembly.RAST.CDS.5218_mRNA).
- Glycerol-3-phosphate + fa1coa -> CoA + 1-isotetradecanoyl-sn-glycerol 3-phosphate in the cytosol. isotetradecanoyl-glycerol-3-phosphate O-acyltransferase (EC 2.3.1.15), encoded by RP1_S2_assembly.RAST.CDS.4728 or RP1_S2_assembly.RAST.CDS.4728_mRNA.
- Glycerol-3-phosphate + Myristoyl-CoA -> CoA + 1-tetradecanoyl-sn-glycerol 3-phosphate in the cytosol. myristoyl-glycerol-3-phosphate O-acyltransferase (EC 2.3.1.15), encoded by RP1_S2_assembly.RAST.CDS.4728 or RP1_S2_assembly.RAST.CDS.4728_mRNA.
- 2 H+ + Glycerol-3-phosphate + Octadecenoyl-ACP -> ACP + 1-octadec-11-enoyl-sn-glycerol 3-phosphate in the cytosol. glycerol-3-phosphate acyltransferase (C18:1) (EC 2.3.1.15), encoded by RP1_S2_assembly.RAST.CDS.4728 or RP1_S2_assembly.RAST.CDS.4728_mRNA.
- H+ + Octadecenoyl-ACP + 1-octadec-11-enoyl-sn-glycerol 3-phosphate -> ACP + 1,2-dioctadec-11-enoyl-sn-glycerol 3-phosphate in the cytosol. 1-octadec-7-enoyl-sn-glycerol 3-phosphate O-acyltransferase (n-C18:1) (EC 2.3.1.51), encoded by RP1_S2_assembly.RAST.CDS.2562.
- ATP + 1,2-Diacyl-sn-glycerol dioctadec-11-enoyl <-> ADP + 1,2-dioctadec-11-enoyl-sn-glycerol 3-phosphate in the cytosol. diacylglycerol kinase (n-C18:1) (EC 2.7.1.107), encoded by RP1_S2_assembly.RAST.CDS.4729 or RP1_S2_assembly.RAST.CDS.4729_mRNA.
- CTP + 1,2-dioctadec-11-enoyl-sn-glycerol 3-phosphate -> PPi + H+ + CDP-1,2-dioctadec-11-enoylglycerol in the cytosol. CDP-diacylglycerol synthetase (n-C18:1) (EC 2.7.7.41), encoded by RP1_S2_assembly.RAST.CDS.3234 or RP1_S2_assembly.RAST.CDS.3234_mRNA.
- H2O + CDP-1,2-dioctadec-11-enoylglycerol -> CMP + H+ + 1,2-dioctadec-11-enoyl-sn-glycerol 3-phosphate in the cytosol. CDP-Diacylglycerol pyrophostatase (n-C18:1) (EC 3.6.1.26), encoded by RP1_S2_assembly.RAST.CDS.2196 or RP1_S2_assembly.RAST.CDS.2196_mRNA.
- L-Serine + CDP-1,2-dioctadec-11-enoylglycerol -> CMP + 2 H+ + phosphatidylserine dioctadec-11-enoyl in the cytosol. Phosphatidylserine syntase (n-C18:1) (EC 2.7.8.8), encoded by RP1_S2_assembly.RAST.CDS.1037 or RP1_S2_assembly.RAST.CDS.1037_mRNA.
- 2 H+ + phosphatidylserine dioctadec-11-enoyl -> CO2 + phosphatidylethanolamine dioctadec-11-enoyl in the cytosol. Phosphatidylserine decarboxylase (n-C18:1) (EC 4.1.1.65), encoded by RP1_S2_assembly.RAST.CDS.4903 or RP1_S2_assembly.RAST.CDS.4903_mRNA.
- Glycerol-3-phosphate + CDP-1,2-ditetradec-7-enoylglycerol <-> CMP + Phosphatidylglycerophosphate ditetradec-7-enoyl in the cytosol. Phosphatidylglycerol synthase (n-C14:1) (EC 2.7.8.5), encoded by RP1_S2_assembly.RAST.CDS.1659 or RP1_S2_assembly.RAST.CDS.1659_mRNA.
- H2O + Phosphatidylglycerophosphate ditetradec-7-enoyl -> Phosphate + H+ + Phosphatidylglycerol ditetradec-7-enoyl in the cytosol. phosphatidylglycerol phosphate phosphatase (n-C14:1) (EC 3.1.3.27), encoded by (RP1_S2_assembly.RAST.CDS.4077 or RP1_S2_assembly.RAST.CDS.4077_mRNA) or (RP1_S2_assembly.RAST.CDS.3795 or RP1_S2_assembly.RAST.CDS.3795_mRNA).
- H2O + 2-tetradecanoyl-sn-glycerol 3-phosphate <-> 2 H+ + Glycerol-3-phosphate + Myristic acid in the cytosol. Lysophospholipase L2 (2-acylglycerophosphotidate, n-C14:0) (EC 3.1.1.5), encoded by RP1_S2_assembly.RAST.CDS.45 or (RP1_S2_assembly.RAST.CDS.5218 or RP1_S2_assembly.RAST.CDS.5218_mRNA).
- H2O + Glycerophosphoserine <-> L-Serine + H+ + Glycerol-3-phosphate in the cytosol. Glycerophosphodiester phosphodiesterase (Glycerophosphoserine) (EC 3.1.4.46), encoded by RP1_S2_assembly.RAST.CDS.1965 or RP1_S2_assembly.RAST.CDS.1965_mRNA.
- L-Serine + CDP-1,2-diisohexadecanoylglycerol -> CMP + 2 H+ + Diisohexadecanoylphosphatidylserine in the cytosol. isohexadecanoyl-CDPdiacylglycerol-serine O-phosphatidyltransferase (EC 2.7.8.8), encoded by RP1_S2_assembly.RAST.CDS.1037 or RP1_S2_assembly.RAST.CDS.1037_mRNA.
- 2 H+ + Diisohexadecanoylphosphatidylserine -> CO2 + Diisohexadecanoylphosphatidylethanolamine in the cytosol. isohexadecanoyl-phosphatidylserine decarboxylase (EC 4.1.1.65), encoded by RP1_S2_assembly.RAST.CDS.4903 or RP1_S2_assembly.RAST.CDS.4903_mRNA.
- L-Serine + CDP-1,2-diisotetradecanoylglycerol -> CMP + 2 H+ + Diisotetradecanoylphosphatidylserine in the cytosol. isotetradecanoyl-CDPdiacylglycerol-serine O-phosphatidyltransferase (EC 2.7.8.8), encoded by RP1_S2_assembly.RAST.CDS.1037 or RP1_S2_assembly.RAST.CDS.1037_mRNA.
- 2 H+ + Diisotetradecanoylphosphatidylserine -> CO2 + Diisotetradecanoylphosphatidylethanolamine in the cytosol. isotetradecanoyl-phosphatidylserine decarboxylase (EC 4.1.1.65), encoded by RP1_S2_assembly.RAST.CDS.4903 or RP1_S2_assembly.RAST.CDS.4903_mRNA.
- L-Serine + Homocysteine <-> H2O + Cystathionine in the cytosol. L-Serine hydro-lyase (adding homocysteine) (EC 4.2.1.22), encoded by RP1_S2_assembly.RAST.CDS.2595 or RP1_S2_assembly.RAST.CDS.2595_mRNA.
- H2O + Cystathionine -> NH3 + Pyruvate + Homocysteine in the cytosol. Cystathionine L-homocysteine-lyase (deaminating) (EC 4.4.1.8), encoded by RP1_S2_assembly.RAST.CDS.2570 or RP1_S2_assembly.RAST.CDS.2570_mRNA or RP1_S2_assembly.RAST.CDS.3512 or RP1_S2_assembly.RAST.CDS.3512_mRNA.
- L-Serine + CDP-1,2-dihexadec-9-enoylglycerol -> CMP + 2 H+ + phosphatidylserine dihexadec-9-enoyl in the cytosol. Phosphatidylserine syntase (n-C16:1) (EC 2.7.8.8), encoded by RP1_S2_assembly.RAST.CDS.1037 or RP1_S2_assembly.RAST.CDS.1037_mRNA.
- 2 H+ + phosphatidylserine dihexadec-9-enoyl -> CO2 + phosphatidylethanolamine dihexadec-9enoyl in the cytosol. Phosphatidylserine decarboxylase (n-C16:1) (EC 4.1.1.65), encoded by RP1_S2_assembly.RAST.CDS.4903 or RP1_S2_assembly.RAST.CDS.4903_mRNA.
- L-Serine + CDP-1,2-dianteisopentadecanoylglycerol -> CMP + 2 H+ + Dianteisopentadecanoylphosphatidylserine in the cytosol. anteisopentadecanoyl-CDPdiacylglycerol-serine O-phosphatidyltransferase (EC 2.7.8.8), encoded by RP1_S2_assembly.RAST.CDS.1037 or RP1_S2_assembly.RAST.CDS.1037_mRNA.
- 2 H+ + Dianteisopentadecanoylphosphatidylserine -> CO2 + Dianteisopentadecanoylphosphatidylethanolamine in the cytosol. anteisopentadecanoyl-phosphatidylserine decarboxylase (EC 4.1.1.65), encoded by RP1_S2_assembly.RAST.CDS.4903 or RP1_S2_assembly.RAST.CDS.4903_mRNA.
- L-Serine + CDP-1,2-dianteisoheptadecanoylglycerol -> CMP + 2 H+ + Dianteisoheptadecanoylphosphatidylserine in the cytosol. anteisoheptadecanoyl-CDPdiacylglycerol-serine O-phosphatidyltransferase (EC 2.7.8.8), encoded by RP1_S2_assembly.RAST.CDS.1037 or RP1_S2_assembly.RAST.CDS.1037_mRNA.
- 2 H+ + Dianteisoheptadecanoylphosphatidylserine -> CO2 + Dianteisoheptadecanoylphosphatidylethanolamine in the cytosol. anteisoheptadecanoyl-phosphatidylserine decarboxylase (EC 4.1.1.65), encoded by RP1_S2_assembly.RAST.CDS.4903 or RP1_S2_assembly.RAST.CDS.4903_mRNA.
- L-Serine + CDP-1,2-dioctadecanoylglycerol -> CMP + 2 H+ + phosphatidylserine dioctadecanoyl in the cytosol. Phosphatidylserine syntase (n-C18:0) (EC 2.7.8.8), encoded by RP1_S2_assembly.RAST.CDS.1037 or RP1_S2_assembly.RAST.CDS.1037_mRNA.
- 2 H+ + phosphatidylserine dioctadecanoyl -> CO2 + phosphatidylethanolamine dioctadecanoyl in the cytosol. Phosphatidylserine decarboxylase (n-C18:0) (EC 4.1.1.65), encoded by RP1_S2_assembly.RAST.CDS.4903 or RP1_S2_assembly.RAST.CDS.4903_mRNA.
- L-Serine + CDP-1,2-didodecanoylglycerol -> CMP + 2 H+ + phosphatidylserine didodecanoyl in the cytosol. Phosphatidylserine syntase (n-C12:0) (EC 2.7.8.8), encoded by RP1_S2_assembly.RAST.CDS.1037 or RP1_S2_assembly.RAST.CDS.1037_mRNA.
- 2 H+ + phosphatidylserine didodecanoyl -> CO2 + phosphatidylethanolamine didodecanoyl in the cytosol. Phosphatidylserine decarboxylase (n-C12:0) (EC 4.1.1.65), encoded by RP1_S2_assembly.RAST.CDS.4903 or RP1_S2_assembly.RAST.CDS.4903_mRNA.
- L-Serine + CDP-1,2-diisopentadecanoylglycerol -> CMP + 2 H+ + Diisopentadecanoylphosphatidylserine in the cytosol. isopentadecanoyl-CDPdiacylglycerol-serine O-phosphatidyltransferase (EC 2.7.8.8), encoded by RP1_S2_assembly.RAST.CDS.1037 or RP1_S2_assembly.RAST.CDS.1037_mRNA.
- 2 H+ + Diisopentadecanoylphosphatidylserine -> CO2 + Diisopentadecanoylphosphatidylethanolamine in the cytosol. isopentadecanoyl-phosphatidylserine decarboxylase (EC 4.1.1.65), encoded by RP1_S2_assembly.RAST.CDS.4903 or RP1_S2_assembly.RAST.CDS.4903_mRNA.
- L-Serine + CDP-1,2-diisoheptadecanoylglycerol -> CMP + 2 H+ + Diisoheptadecanoylphosphatidylserine in the cytosol. isoheptadecanoyl-CDPdiacylglycerol-serine O-phosphatidyltransferase (EC 2.7.8.8), encoded by RP1_S2_assembly.RAST.CDS.1037 or RP1_S2_assembly.RAST.CDS.1037_mRNA.
- 2 H+ + Diisoheptadecanoylphosphatidylserine -> CO2 + Diisoheptadecanoylphosphatidylethanolamine in the cytosol. isoheptadecanoyl-phosphatidylserine decarboxylase (EC 4.1.1.65), encoded by RP1_S2_assembly.RAST.CDS.4903 or RP1_S2_assembly.RAST.CDS.4903_mRNA.
- L-Serine + CDP-1,2-ditetradec-7-enoylglycerol -> CMP + 2 H+ + phosphatidylserine ditetradec-7-enoyl in the cytosol. Phosphatidylserine syntase (n-C14:1) (EC 2.7.8.8), encoded by RP1_S2_assembly.RAST.CDS.1037 or RP1_S2_assembly.RAST.CDS.1037_mRNA.
- 2 H+ + phosphatidylserine ditetradec-7-enoyl -> CO2 + phosphatidylethanolamine ditetradec-7-enoyl in the cytosol. Phosphatidylserine decarboxylase (n-C14:1) (EC 4.1.1.65), encoded by RP1_S2_assembly.RAST.CDS.4903 or RP1_S2_assembly.RAST.CDS.4903_mRNA.
- L-Serine + CDP-1,2-dihexadecanoylglycerol -> CMP + 2 H+ + phosphatidylserine dihexadecanoyl in the cytosol. Phosphatidylserine syntase (n-C16:0) (EC 2.7.8.8), encoded by RP1_S2_assembly.RAST.CDS.1037 or RP1_S2_assembly.RAST.CDS.1037_mRNA.
- 2 H+ + phosphatidylserine dihexadecanoyl -> CO2 + phosphatidylethanolamine dihexadecanoyl in the cytosol. Phosphatidylserine decarboxylase (n-C16:0) (EC 4.1.1.65), encoded by RP1_S2_assembly.RAST.CDS.4903 or RP1_S2_assembly.RAST.CDS.4903_mRNA.
- Glycerol-3-phosphate + fa12coa -> CoA + 1-anteisoheptadecanoyl-sn-glycerol 3-phosphate in the cytosol. anteisoheptadecanoyl-glycerol-3-phosphate O-acyltransferase (EC 2.3.1.15), encoded by RP1_S2_assembly.RAST.CDS.4728 or RP1_S2_assembly.RAST.CDS.4728_mRNA.
- H+ + Glycerol-3-phosphate + Palmitoyl-CoA -> CoA + 1-hexadecanoyl-sn-glycerol 3-phosphate in the cytosol. glycerol 3 phosphate acyl coa acyltransferase 16 0 (EC 2.3.1.15), encoded by RP1_S2_assembly.RAST.CDS.4728 or RP1_S2_assembly.RAST.CDS.4728_mRNA.
- Glycerol-3-phosphate + CDP-1,2-dianteisoheptadecanoylglycerol <-> CMP + Dianteisoheptadecanoylphosphatidylglycerophosphate in the cytosol. anteisoheptadecanoyl-CDPdiacylglycerol:sn-glycerol-3-phosphate 3-phosphatidyltransferase (EC 2.7.8.5), encoded by RP1_S2_assembly.RAST.CDS.1659 or RP1_S2_assembly.RAST.CDS.1659_mRNA.
- H2O + Dianteisoheptadecanoylphosphatidylglycerophosphate -> Phosphate + H+ + Dianteisoheptadecanoylphosphatidylglycerol in the cytosol. anteisoheptadecanoyl-Phosphatidylglycerophosphate phosphohydrolase (EC 3.1.3.27), encoded by (RP1_S2_assembly.RAST.CDS.4077 or RP1_S2_assembly.RAST.CDS.4077_mRNA) or (RP1_S2_assembly.RAST.CDS.3795 or RP1_S2_assembly.RAST.CDS.3795_mRNA).
- Glycerol-3-phosphate + CDP-1,2-diisoheptadecanoylglycerol <-> CMP + Diisoheptadecanoylphosphatidylglycerophosphate in the cytosol. isoheptadecanoyl-CDPdiacylglycerol:sn-glycerol-3-phosphate 3-phosphatidyltransferase (EC 2.7.8.5), encoded by RP1_S2_assembly.RAST.CDS.1659 or RP1_S2_assembly.RAST.CDS.1659_mRNA.
- H2O + Diisoheptadecanoylphosphatidylglycerophosphate -> Phosphate + H+ + Diisoheptadecanoylphosphatidylglycerol in the cytosol. isoheptadecanoyl-Phosphatidylglycerophosphate phosphohydrolase (EC 3.1.3.27), encoded by (RP1_S2_assembly.RAST.CDS.4077 or RP1_S2_assembly.RAST.CDS.4077_mRNA) or (RP1_S2_assembly.RAST.CDS.3795 or RP1_S2_assembly.RAST.CDS.3795_mRNA).
- H2O + 1-hexadec-9-enoyl-sn-glycerol 3-phosphate <-> 2 H+ + Glycerol-3-phosphate + hexadecenoate in the cytosol. Lysophospholipase L1 (2-acylglycerophosphotidate, n-C16:1) (periplasm) (EC 3.1.1.5), encoded by RP1_S2_assembly.RAST.CDS.45 or (RP1_S2_assembly.RAST.CDS.5218 or RP1_S2_assembly.RAST.CDS.5218_mRNA).
- Glycerol-3-phosphate + CDP-1,2-diisotetradecanoylglycerol <-> CMP + Diisotetradecanoylphosphatidylglycerophosphate in the cytosol. isotetradecanoyl-CDPdiacylglycerol:sn-glycerol-3-phosphate 3-phosphatidyltransferase (EC 2.7.8.5), encoded by RP1_S2_assembly.RAST.CDS.1659 or RP1_S2_assembly.RAST.CDS.1659_mRNA.
- H2O + Diisotetradecanoylphosphatidylglycerophosphate -> Phosphate + H+ + Diisotetradecanoylphosphatidylglycerol in the cytosol. isotetradecanoyl-Phosphatidylglycerophosphate phosphohydrolase (EC 3.1.3.27), encoded by (RP1_S2_assembly.RAST.CDS.4077 or RP1_S2_assembly.RAST.CDS.4077_mRNA) or (RP1_S2_assembly.RAST.CDS.3795 or RP1_S2_assembly.RAST.CDS.3795_mRNA).
- Glycerol-3-phosphate + CDP-1,2-didodecanoylglycerol <-> CMP + Phosphatidylglycerophosphate didodecanoyl in the cytosol. Phosphatidylglycerol synthase (n-C12:0) (EC 2.7.8.5), encoded by RP1_S2_assembly.RAST.CDS.1659 or RP1_S2_assembly.RAST.CDS.1659_mRNA.
- H2O + Phosphatidylglycerophosphate didodecanoyl -> Phosphate + H+ + Phosphatidylglycerol didodecanoyl in the cytosol. phosphatidylglycerol phosphate phosphatase (n-C14:0) (EC 3.1.3.27), encoded by (RP1_S2_assembly.RAST.CDS.4077 or RP1_S2_assembly.RAST.CDS.4077_mRNA) or (RP1_S2_assembly.RAST.CDS.3795 or RP1_S2_assembly.RAST.CDS.3795_mRNA).
- Glycerol-3-phosphate + CDP-1,2-dihexadec-9-enoylglycerol <-> CMP + Phosphatidylglycerophosphate dihexadec-9-enoyl in the cytosol. Phosphatidylglycerol synthase (n-C16:1) (EC 2.7.8.5), encoded by RP1_S2_assembly.RAST.CDS.1659 or RP1_S2_assembly.RAST.CDS.1659_mRNA.
- H2O + Phosphatidylglycerophosphate dihexadec-9-enoyl -> Phosphate + H+ + Phosphatidylglycerol dihexadec-9-enoyl in the cytosol. phosphatidylglycerol phosphate phosphatase (n-C16:1) (EC 3.1.3.27), encoded by (RP1_S2_assembly.RAST.CDS.4077 or RP1_S2_assembly.RAST.CDS.4077_mRNA) or (RP1_S2_assembly.RAST.CDS.3795 or RP1_S2_assembly.RAST.CDS.3795_mRNA).
- H2O + 1-Acyl-sn-glycero-3-phosphoglycerol hexadec-9-enoyl <-> H+ + Glycerophosphoglycerol + hexadecenoate in the cytosol. Lysophospholipase L1 (2-acylglycerophosphoglycerol, n-C16:1) (periplasm) (EC 3.1.1.5), encoded by RP1_S2_assembly.RAST.CDS.45 or (RP1_S2_assembly.RAST.CDS.5218 or RP1_S2_assembly.RAST.CDS.5218_mRNA).
- H2O + Glycerophosphoglycerol -> H+ + Glycerol-3-phosphate + Glycerol in the cytosol. Glycerophosphodiester phosphodiesterase (Glycerophosphoglycerol) (EC 3.1.4.46), encoded by RP1_S2_assembly.RAST.CDS.1965 or RP1_S2_assembly.RAST.CDS.1965_mRNA.
- H2O + 2-Acyl-sn-glycero-3-phosphoglycerol dodecanoyl <-> H+ + ddca + Glycerophosphoglycerol in the cytosol. Lysophospholipase L2 (2-acylglycerophosphoglycerol, n-C12:0) (EC 3.1.1.5), encoded by RP1_S2_assembly.RAST.CDS.45 or (RP1_S2_assembly.RAST.CDS.5218 or RP1_S2_assembly.RAST.CDS.5218_mRNA).
- H2O + 1-Acyl-sn-glycero-3-phosphoethanolamine dodecanoyl <-> H+ + Glycerophosphoethanolamine + ddca in the cytosol. Lysophospholipase L1 (2-acylglycerophosphoethanolamine, n-C12:0) (periplasm) (EC 3.1.1.5), encoded by RP1_S2_assembly.RAST.CDS.45 or (RP1_S2_assembly.RAST.CDS.5218 or RP1_S2_assembly.RAST.CDS.5218_mRNA).
- H2O + 2-Acyl-sn-glycero-3-phosphoethanolamine octadec-11-enoyl <-> H+ + Glycerophosphoethanolamine + octadecenoate in the cytosol. Lysophospholipase L2 (2-acylglycerophosphoethanolamine, n-C18:1) (EC 3.1.1.5), encoded by RP1_S2_assembly.RAST.CDS.45 or (RP1_S2_assembly.RAST.CDS.5218 or RP1_S2_assembly.RAST.CDS.5218_mRNA).
- H2O + 2-Acyl-sn-glycero-3-phosphoethanolamine (n-C18:0) <-> H+ + Glycerophosphoethanolamine + ocdca in the cytosol. Lysophospholipase L2 (2-acylglycerophosphoethanolamine, n-C18:0) (EC 3.1.1.5), encoded by RP1_S2_assembly.RAST.CDS.45 or (RP1_S2_assembly.RAST.CDS.5218 or RP1_S2_assembly.RAST.CDS.5218_mRNA).
- H2O + 1-Acyl-sn-glycero-3-phosphoethanolamine tetradecanoyl <-> H+ + Glycerophosphoethanolamine + Myristic acid in the cytosol. Lysophospholipase L1 (2-acylglycerophosphoethanolamine, n-C14:0) (periplasm) (EC 3.1.1.5), encoded by RP1_S2_assembly.RAST.CDS.45 or (RP1_S2_assembly.RAST.CDS.5218 or RP1_S2_assembly.RAST.CDS.5218_mRNA).
- H2O + 1-Acyl-sn-glycero-3-phosphoethanolamine hexadecanoyl <-> H+ + Palmitate + Glycerophosphoethanolamine in the cytosol. Lysophospholipase L1 (2-acylglycerophosphoethanolamine, n-C16:0) (periplasm) (EC 3.1.1.5), encoded by RP1_S2_assembly.RAST.CDS.45 or (RP1_S2_assembly.RAST.CDS.5218 or RP1_S2_assembly.RAST.CDS.5218_mRNA).
- H2O + 1-Acyl-sn-glycero-3-phosphoglycerol hexadecanoyl <-> H+ + Palmitate + Glycerophosphoglycerol in the cytosol. Lysophospholipase L1 (2-acylglycerophosphoglycerol, n-C16:0) (periplasm) (EC 3.1.1.5), encoded by RP1_S2_assembly.RAST.CDS.45 or (RP1_S2_assembly.RAST.CDS.5218 or RP1_S2_assembly.RAST.CDS.5218_mRNA).
- H2O + 1-Acyl-sn-glycero-3-phosphoglycerol octadecanoyl <-> H+ + ocdca + Glycerophosphoglycerol in the cytosol. Lysophospholipase L1 (2-acylglycerophosphoglycerol, n-C18:0) (periplasm) (EC 3.1.1.5), encoded by RP1_S2_assembly.RAST.CDS.45 or (RP1_S2_assembly.RAST.CDS.5218 or RP1_S2_assembly.RAST.CDS.5218_mRNA).
- ATP + ocdca + 2-Acyl-sn-glycero-3-phosphoethanolamine (n-C18:0) -> PPi + AMP + H+ + phosphatidylethanolamine dioctadecanoyl in the cytosol. 2-acyl-glycerophospho-ethanolamine acyltransferase (n-C18:0) (EC 2.3.1.40), encoded by RP1_S2_assembly.RAST.CDS.2802 or RP1_S2_assembly.RAST.CDS.2802.
- ATP + ocdca + 2-Acyl-sn-glycero-3-phosphoglycerol octadecanoyl -> PPi + AMP + H+ + Phosphatidylglycerol dioctadecanoyl in the cytosol. 2-acyl-glycerophospho-glycerol acyltransferase (n-C18:0) (EC 2.3.1.40), encoded by RP1_S2_assembly.RAST.CDS.2802 or RP1_S2_assembly.RAST.CDS.2802.
- H2O + 1,2-dioctadecanoyl-sn-glycerol 3-phosphate <-> H+ + ocdca + 2-octadecanoyl-sn-glycerol 3-phosphate in the cytosol. Phospholipase A1 (phosphatidate, n-C18:0) (periplasm) (EC 3.1.1.32), encoded by RP1_S2_assembly.RAST.CDS.5214.
- H2O + 2-Acyl-sn-glycero-3-phosphoglycerol octadecanoyl <-> H+ + ocdca + Glycerophosphoglycerol in the cytosol. Lysophospholipase L2 (2-acylglycerophosphoglycerol, n-C18:0) (EC 3.1.1.5), encoded by RP1_S2_assembly.RAST.CDS.45 or (RP1_S2_assembly.RAST.CDS.5218 or RP1_S2_assembly.RAST.CDS.5218_mRNA).
- H2O + 1-Acyl-sn-glycero-3-phosphoglycerol tetradec-7-enoyl <-> H+ + Glycerophosphoglycerol + tetradecenoate in the cytosol. Lysophospholipase L1 (2-acylglycerophosphoglycerol, n-C14:1) (periplasm) (EC 3.1.1.5), encoded by RP1_S2_assembly.RAST.CDS.45 or (RP1_S2_assembly.RAST.CDS.5218 or RP1_S2_assembly.RAST.CDS.5218_mRNA).
- H2O + 2-Acyl-sn-glycero-3-phosphoglycerol tetradecanoyl <-> H+ + Glycerophosphoglycerol + Myristic acid in the cytosol. Lysophospholipase L2 (2-acylglycerophosphoglycerol, n-C14:0) (EC 3.1.1.5), encoded by RP1_S2_assembly.RAST.CDS.45 or (RP1_S2_assembly.RAST.CDS.5218 or RP1_S2_assembly.RAST.CDS.5218_mRNA).
- H2O + 2-Acyl-sn-glycero-3-phosphoglycerol octadec-11-enoyl <-> H+ + Glycerophosphoglycerol + octadecenoate in the cytosol. Lysophospholipase L2 (2-acylglycerophosphoglycerol, n-C18:1) (EC 3.1.1.5), encoded by RP1_S2_assembly.RAST.CDS.45 or (RP1_S2_assembly.RAST.CDS.5218 or RP1_S2_assembly.RAST.CDS.5218_mRNA).
- H2O + 1-Acyl-sn-glycero-3-phosphoglycerol dodecanoyl <-> H+ + ddca + Glycerophosphoglycerol in the cytosol. Lysophospholipase L1 (2-acylglycerophosphoglycerol, n-C12:0) (periplasm) (EC 3.1.1.5), encoded by RP1_S2_assembly.RAST.CDS.45 or (RP1_S2_assembly.RAST.CDS.5218 or RP1_S2_assembly.RAST.CDS.5218_mRNA).
- H2O + 1-Acyl-sn-glycero-3-phosphoglycerol tetradecanoyl <-> H+ + Glycerophosphoglycerol + Myristic acid in the cytosol. Lysophospholipase L1 (2-acylglycerophosphoglycerol, n-C14:0) (periplasm) (EC 3.1.1.5), encoded by RP1_S2_assembly.RAST.CDS.45 or (RP1_S2_assembly.RAST.CDS.5218 or RP1_S2_assembly.RAST.CDS.5218_mRNA).
- H2O + 1-Acyl-sn-glycero-3-phosphoglycerol octadec-11-enoyl <-> H+ + Glycerophosphoglycerol + octadecenoate in the cytosol. Lysophospholipase L1 (2-acylglycerophosphoglycerol, n-C18:1) (periplasm) (EC 3.1.1.5), encoded by RP1_S2_assembly.RAST.CDS.45 or (RP1_S2_assembly.RAST.CDS.5218 or RP1_S2_assembly.RAST.CDS.5218_mRNA).
- H2O + 2-Acyl-sn-glycero-3-phosphoglycerol hexadec-9-enoyl <-> H+ + Glycerophosphoglycerol + hexadecenoate in the cytosol. Lysophospholipase L2 (2-acylglycerophosphoglycerol, n-C16:1) (EC 3.1.1.5), encoded by RP1_S2_assembly.RAST.CDS.45 or (RP1_S2_assembly.RAST.CDS.5218 or RP1_S2_assembly.RAST.CDS.5218_mRNA).
- ATP + hexadecenoate + 2-Acyl-sn-glycero-3-phosphoglycerol hexadec-9-enoyl -> PPi + AMP + H+ + Phosphatidylglycerol dihexadec-9-enoyl in the cytosol. 2-acyl-glycerophospho-glycerol acyltransferase (n-C16:1) (EC 2.3.1.40), encoded by RP1_S2_assembly.RAST.CDS.2802 or RP1_S2_assembly.RAST.CDS.2802.
- ATP + CoA + hexadecenoate -> PPi + AMP + Hexadecenoyl-CoA in the cytosol. fatty-acid--CoA ligase (hexadecenoate), peroxisomal, encoded by RP1_S2_assembly.RAST.CDS.1765 or RP1_S2_assembly.RAST.CDS.1765_mRNA.